A KEGG organism pathway
Organism: Citrobacter sp. Y3 (Prokaryotes > Bacteria > Enterobacteria > Citrobacter)
Genes are placed on KEGG's reference pathway by orthology. The organism may not use every step.
Only part of this genome's gene assignments is listed here.

[Genes]
arsA (HAP28_21005): arsenite/tail-anchored protein-transporting ATPase [K01551; EC 7.3.2.7, 7.3.-.-]
ffs (HAP28_06925): signal recognition particle 4.5S RNA [K01983]
secA (HAP28_05470): preprotein translocase subunit SecA [K03070; EC 7.4.2.8]
secB (HAP28_00800): preprotein translocase subunit SecB [K03071]
secE (HAP28_23600): preprotein translocase subunit SecE [K03073]
secF (HAP28_06665): preprotein translocase subunit SecF [K03074]
secG (HAP28_02925): preprotein translocase subunit SecG [K03075]
secY (HAP28_02305): preprotein translocase subunit SecY [K03076]
lepB (HAP28_14090): signal peptidase I [K03100; EC 3.4.21.89]
lepB (HAP28_18995): signal peptidase I [K03100; EC 3.4.21.89]
ffh (HAP28_19535): signal recognition particle subunit SRP54 [K03106; EC 3.6.5.4]
ftsY (HAP28_01635): fused signal recognition particle receptor [K03110]
tatA (HAP28_24680): sec-independent protein translocase protein TatA [K03116]
tatB (HAP28_24675): sec-independent protein translocase protein TatB [K03117]
tatC (HAP28_24670): sec-independent protein translocase protein TatC [K03118]
yajC (HAP28_06655): preprotein translocase subunit YajC [K03210]
yidC (HAP28_25315): YidC/Oxa1 family membrane protein insertase [K03217]
tatE (HAP28_07725): sec-independent protein translocase protein TatE [K03425]
secM (HAP28_05465): secretion monitor [K13301]

The pathway described above: Protein export - Citrobacter sp. Y3
KEGG pathway ciy03060
Class: Genetic Information Processing > Folding, sorting and degradation
